A KEGG organism pathway
Organism: Actinobacillus pleuropneumoniae AP76 (serotype 7) (Prokaryotes > Bacteria > other Gammaproteobacteria > Actinobacillus)
Derived from the reference map by orthology, which does not show that the pathway is active here.

## Reaction sequence 1
1) Sedoheptulose 7-phosphate <=> D-glycero-beta-D-manno-Heptose 7-phosphate (R05645, EC 5.3.1.28). Catalysed by D-sedoheptulose 7-phosphate isomerase: lpcA (APP7_0858).
2) D-glycero-beta-D-manno-Heptose 7-phosphate => D-glycero-beta-D-manno-Heptose 1,7-bisphosphate. ATP + D-glycero-beta-D-manno-Heptose 7-phosphate <=> ADP + D-glycero-beta-D-manno-Heptose 1,7-bisphosphate (R05646, EC 2.7.1.167). Catalysed by D-beta-D-heptose 7-phosphate kinase / D-beta-D-heptose 1-phosphate adenosyltransferase: hldE (APP7_0426).
3) D-glycero-beta-D-manno-Heptose 1,7-bisphosphate => D-glycero-beta-D-manno-Heptose 1-phosphate. D-glycero-beta-D-manno-Heptose 1,7-bisphosphate + H2O <=> D-glycero-beta-D-manno-Heptose 1-phosphate + Orthophosphate (R05647, EC 3.1.3.82). Catalysed by D-glycero-D-manno-heptose 1,7-bisphosphate phosphatase: gmhB (APP7_0902).
4) D-glycero-beta-D-manno-Heptose 1-phosphate => ADP-D-glycero-beta-D-manno-heptose. ATP + D-glycero-beta-D-manno-Heptose 1-phosphate <=> Diphosphate + ADP-D-glycero-beta-D-manno-heptose (R05644, EC 2.7.7.70). Catalysed by D-beta-D-heptose 7-phosphate kinase / D-beta-D-heptose 1-phosphate adenosyltransferase: hldE.
5) ADP-D-glycero-beta-D-manno-heptose <=> ADP-L-glycero-beta-D-manno-heptose (R05176, EC 5.1.3.20). Catalysed by ADP-L-glycero-D-manno-heptose 6-epimerase: rfaD (APP7_1770).

## Reaction sequence 2
1) D-Ribulose 5-phosphate <=> D-Arabinose 5-phosphate. D-Arabinose 5-phosphate <=> D-Ribulose 5-phosphate (R01530, EC 5.3.1.13). Catalysed by arabinose-5-phosphate isomerase: kpsF (APP7_0411).
2) D-Arabinose 5-phosphate => 3-Deoxy-D-manno-octulosonate 8-phosphate. 3-Deoxy-D-manno-octulosonate 8-phosphate + Orthophosphate <=> Phosphoenolpyruvate + D-Arabinose 5-phosphate + H2O (R03254, EC 2.5.1.55). Catalysed by 2-dehydro-3-deoxyphosphooctonate aldolase (KDO 8-P synthase): kdsA (APP7_2127).
3) 3-Deoxy-D-manno-octulosonate 8-phosphate => 3-Deoxy-D-manno-octulosonate. 3-Deoxy-D-manno-octulosonate 8-phosphate + H2O <=> 3-Deoxy-D-manno-octulosonate + Orthophosphate (R03350, EC 3.1.3.45). Catalysed by 3-deoxy-D-manno-octulosonate 8-phosphate phosphatase (KDO 8-P phosphatase): APP7_0050.
4) 3-Deoxy-D-manno-octulosonate => CMP-3-deoxy-D-manno-octulosonate. CTP + 3-Deoxy-D-manno-octulosonate <=> Diphosphate + CMP-3-deoxy-D-manno-octulosonate (R03351, EC 2.7.7.38). Catalysed by 3-deoxy-manno-octulosonate cytidylyltransferase (CMP-KDO synthetase): kdsB (APP7_0085).

## Reaction sequence 3
1) D-Glucose 1-phosphate => dTDP-glucose. dTTP + D-Glucose 1-phosphate <=> Diphosphate + dTDP-glucose (R02328, EC 2.7.7.24). Catalysed by glucose-1-phosphate thymidylyltransferase: rmlA (APP7_1472).
2) dTDP-glucose => dTDP-4-oxo-6-deoxy-D-glucose. dTDP-glucose <=> dTDP-4-oxo-6-deoxy-D-glucose + H2O (R06513, EC 4.2.1.46). Catalysed by dTDP-glucose 4,6-dehydratase: rfbB1 (APP7_1471).
3) dTDP-4-oxo-6-deoxy-D-glucose <=> dTDP-4-dehydro-beta-L-rhamnose (R06514, EC 5.1.3.13). Catalysed by dTDP-4-dehydrorhamnose 3,5-epimerase: rmlC (APP7_1474).
4) dTDP-4-dehydro-beta-L-rhamnose => dTDP-L-rhamnose. dTDP-L-rhamnose + NADP+ <=> dTDP-4-dehydro-beta-L-rhamnose + NADPH + H+ (R02777, EC 1.1.1.133). Catalysed by dTDP-4-dehydrorhamnose reductase: rmlD (APP7_1473).

## Reaction sequence 4
1) D-Glucose 1-phosphate => dTDP-glucose. Reaction R02328 (rmlA), as in step 1 of reaction sequence 3.
2) dTDP-glucose => dTDP-4-oxo-6-deoxy-D-glucose. Reaction R06513 (rfbB1), as in step 2 of reaction sequence 3.
3) dTDP-4-oxo-6-deoxy-D-glucose => dTDP-4-amino-4,6-dideoxy-D-galactose. dTDP-4-amino-4,6-dideoxy-D-galactose + 2-Oxoglutarate <=> dTDP-4-oxo-6-deoxy-D-glucose + L-Glutamate (R04438, EC 2.6.1.59). Catalysed by dTDP-4-amino-4,6-dideoxygalactose transaminase: wecE (APP7_1611).
4) dTDP-4-amino-4,6-dideoxy-D-galactose => dTDP-4-acetamido-4,6-dideoxy-alpha-D-galactose. Acetyl-CoA + dTDP-4-amino-4,6-dideoxy-D-galactose <=> CoA + dTDP-4-acetamido-4,6-dideoxy-alpha-D-galactose (R10142, EC 2.3.1.210). Catalysed by dTDP-4-amino-4,6-dideoxy-D-galactose acyltransferase: wecD (APP7_1612).

## Reaction sequence 5
1) UDP-N-acetyl-alpha-D-glucosamine <=> UDP-N-acetyl-D-mannosamine (R00420, EC 5.1.3.14). Catalysed by UDP-N-acetylglucosamine 2-epimerase (non-hydrolysing): wecB (APP7_1614).
2) UDP-N-acetyl-D-mannosamine => UDP-N-acetyl-D-mannosaminouronate. UDP-N-acetyl-D-mannosamine + 2 NAD+ + H2O <=> UDP-N-acetyl-D-mannosaminouronate + 2 NADH + 2 H+ (R03317, EC 1.1.1.336). Catalysed by UDP-N-acetyl-D-mannosaminuronic acid dehydrogenase: wecC (APP7_1613).

## Reaction sequence 6 (genes listed for only part of it)
1) Sedoheptulose 7-phosphate <=> D-glycero-alpha-D-manno-Heptose 7-phosphate (R09769, EC 5.3.1.28). Catalysed by D-sedoheptulose 7-phosphate isomerase: lpcA.
2) D-glycero-alpha-D-manno-Heptose 7-phosphate => D-glycero-alpha-D-manno-Heptose 1,7-bisphosphate. Reaction R09770. No gene is listed for this step.
3) D-glycero-alpha-D-manno-Heptose 1,7-bisphosphate => D-glycero-alpha-D-manno-Heptose 1-phosphate. D-glycero-alpha-D-manno-Heptose 1,7-bisphosphate + H2O <=> D-glycero-alpha-D-manno-Heptose 1-phosphate + Orthophosphate (R09771, EC 3.1.3.83). Catalysed by D-glycero-D-manno-heptose 1,7-bisphosphate phosphatase: gmhB.
4) D-glycero-alpha-D-manno-Heptose 1-phosphate => GDP-D-glycero-alpha-D-manno-heptose. Reaction R09772. No gene is listed for this step.

## Further reactions
N-Acetyl-D-mannosamine => N-Acetyl-D-mannosamine 6-phosphate. ATP + N-Acetyl-D-mannosamine <=> ADP + N-Acetyl-D-mannosamine 6-phosphate (R02705, EC 2.7.1.60). Catalysed by N-acylmannosamine kinase: nanK (APP7_1838).
N-Acetylneuraminate => N-Acetyl-D-mannosamine. N-Acetylneuraminate <=> N-Acetyl-D-mannosamine + Pyruvate (R01811, EC 4.1.3.3). Catalysed by N-acetylneuraminate lyase: nanA (APP7_1839).
D-Glucose 1-phosphate <=> UDP-glucose. UTP + D-Glucose 1-phosphate <=> Diphosphate + UDP-glucose (R00289, EC 2.7.7.9). Catalysed by UTP--glucose-1-phosphate uridylyltransferase: galU (APP7_0691).
N-Acetyl-alpha-D-glucosamine 1-phosphate => UDP-N-acetyl-alpha-D-glucosamine. UTP + N-Acetyl-alpha-D-glucosamine 1-phosphate <=> Diphosphate + UDP-N-acetyl-alpha-D-glucosamine (R00416, EC 2.7.7.23). Catalysed by bifunctional UDP-N-acetylglucosamine pyrophosphorylase / glucosamine-1-phosphate N-acetyltransferase: glmU (APP7_0633).

The pathway described above: O-Antigen nucleotide sugar biosynthesis - Actinobacillus pleuropneumoniae AP76 (serotype 7)
KEGG pathway apa00541
Class: Metabolism > Glycan biosynthesis and metabolism

## Modules complete in this genome
CMP-KDO biosynthesis, ribulose-5P => CMP-KDO (M00063)
ADP-LDmanHep biosynthesis, sedoheptulose-7P => ADP-LDmanHep (M00064)
dTDP-L-Rha biosynthesis, Glc-1P => dTDP-L-Rha (M00793)
UDP-ManNAcA biosynthesis, UDP-GlcNAc => UDP-ManNAcA (M01014)
dTDP-D-Fuc4NAc biosynthesis, Glc-1P => dTDP-D-Fuc4NAc (M01025)
